De Novo Triacylglycerol Biosynthesis TG(19:0/i-24:0/14:0) (SMP0033575, PW034477)

Organism: Homo sapiens
Category: Metabolite Pathway / Metabolic

Summary
A triglyceride (TG, triacylglycerol, TAG, or triacylglyceride) is an ester derived from glycerol and three fatty acids. Triglycerides are the main constituents of body fat in humans and other animals, as well as vegetable fat. They are also present in the blood to enable the bidirectional transference of adipose fat and blood glucose from the liver, and are a major component of human skin oils. (Wikipedia) De novo biosynthesis of triglycerides is also known as the phosphatidic acid pathway, and it is mainly associated with the liver and adipose tissue. All membrane-localized enzymes are coloured dark green in the image. First, dihydroxyacetone phosphate (or glycerone phosphate) from glycolysis is used by the cytosolic enzyme glycerol-3-phosphate dehydrogenase [NAD(+)] to synthesize sn-glycerol 3-phosphate. Second, the mitochondrial outer membrane enzyme glycerol-3-phosphate acyltransferase esterifies an acyl-group to the sn-1 position of sn-glycerol 3-phosphate to form 1-acyl-sn-glycerol 3-phosphate (lysophosphatidic acid or LPA). The next three steps are localized to the endoplasmic reticulum membrane. The enzyme 1-acyl-sn-glycerol-3-phosphate acyltransferase converts LPA into phosphatidic acid (1,2-diacyl-sn-glycerol 3-phosphate) by esterifying an acyl-group to the sn-2 position of the glycerol backbone. Next, magnesium-dependent phosphatidate phosphatase catalyzes the conversion of phosphatidic acid into diacylglycerol. Last, the enzyme diacylglycerol O-acyltransferase synthesizes triacylglycerol from diacylglycerol and a fatty acyl-CoA.

Reactions
1. NADH + Dihydroxyacetone phosphate + Hydrogen Ion => NAD + Glycerol 3-phosphate; enzyme: Glycerol-3-phosphate dehydrogenase [NAD(+)], cytoplasmic (GPD1)
2. Nonadecanoyl-CoA + Glycerol 3-phosphate => Coenzyme A + LPA(19:0/0:0); enzyme: Glycerol-3-phosphate acyltransferase 1, mitochondrial (GPAM)
3. Isotetracosanoyl-CoA + LPA(19:0/0:0) => Coenzyme A + PA(19:0/i-24:0); enzyme: 1-acyl-sn-glycerol-3-phosphate acyltransferase alpha (AGPAT1)
4. Water + PA(19:0/i-24:0) => DG(19:0/i-24:0/0:0) + Phosphate; enzyme: Phosphatidate phosphatase LPIN1 (LPIN1)
5. DG(19:0/i-24:0/0:0) + Tetradecanoyl-CoA => Coenzyme A + TG(19:0/i-24:0/14:0); enzyme: Diacylglycerol O-acyltransferase 1 (DGAT1)

Linked pathways
Glycolysis via Dihydroxyacetone phosphate

Proteins
Glycerol-3-phosphate acyltransferase 1, mitochondrial (GPAM, Q9HCL2); Glycerol-3-phosphate dehydrogenase [NAD(+)], cytoplasmic (GPD1, P21695); 1-acyl-sn-glycerol-3-phosphate acyltransferase alpha (AGPAT1, Q99943); Diacylglycerol O-acyltransferase 1 (DGAT1, O75907); Phosphatidate phosphatase LPIN1 (LPIN1, Q14693)

Metabolites
Coenzyme A; DG(19:0/i-24:0/0:0); Dihydroxyacetone phosphate; Glycerol 3-phosphate; Hydrogen Ion; Isotetracosanoyl-CoA; LPA(19:0/0:0); NAD; NADH; Nonadecanoyl-CoA; PA(19:0/i-24:0); Phosphate; TG(19:0/i-24:0/14:0); Tetradecanoyl-CoA; Water

References
PMID 18238778, PMID 21873652, PMID 16214399, PMID 8944226, PMID 24549054, PMID 7772607, PMID 14702039, PMID 17974005